MGYG000315127.gff (ParkinsonLab/ChickenGIT_modeling): guanine and guanosine salvage
Organism: an organism or community that the file does not name
18 reactions and 2 genes.

1. Adenosine:phosphate alpha-D-ribosyltransferase, EC 2.4.2.1
   Phosphate + Adenosine ⇌ Adenine + Ribose 1-phosphate  (cytosol)
   Genes: MGYG000315127_54_3338_2640

2. AMP:diphosphate phospho-D-ribosyltransferase, EC 2.4.2.8
   PRPP + Adenine → PPi + H+ + AMP  (cytosol)

3. Deoxyadenosine:orthophosphate ribosyltransferase, EC 2.4.2.1
   Phosphate + Deoxyadenosine ⇌ Adenine + deoxyribose-1-phosphate  (cytosol)
   Genes: MGYG000315127_54_3338_2640

4. Deoxyguanosine:orthophosphate ribosyltransferase, EC 2.4.2.2, 2.4.2.4
   Phosphate + Deoxyguanosine ⇌ Guanine + deoxyribose-1-phosphate  (cytosol)
   Genes: MGYG000315127_21_5260_4088 or MGYG000315127_54_3338_2640

5. GMP:diphosphate 5-phospho-alpha-D-ribosyltransferase, EC 2.4.2.8
   PRPP + Guanine → PPi + H+ + GMP  (cytosol)

6. guanosine:phosphate alpha-D-ribosyltransferase, EC 2.4.2.1
   Phosphate + Guanosine ⇌ Ribose 1-phosphate + Guanine  (cytosol)
   Genes: MGYG000315127_54_3338_2640

7. inosine:phosphate alpha-D-ribosyltransferase, EC 2.4.2.1
   Phosphate + Inosine ⇌ Ribose 1-phosphate + HYXN  (cytosol)
   Genes: MGYG000315127_54_3338_2640

8. IMP:diphosphate phospho-D-ribosyltransferase, EC 2.4.2.8
   PRPP + HYXN → PPi + H+ + IMP  (cytosol)

9. Deoxyinosine:orthophosphate ribosyltransferase, EC 2.4.2.2, 2.4.2.4
   Phosphate + Deoxyinosine ⇌ HYXN + deoxyribose-1-phosphate  (cytosol)
   Genes: MGYG000315127_21_5260_4088 or MGYG000315127_54_3338_2640

10. deoxyuridine:orthophosphate 2-deoxy-D-ribosyltransferase, EC 2.4.2.2, 2.4.2.4
   Phosphate + Deoxyuridine ⇌ Uracil + deoxyribose-1-phosphate  (cytosol)
   Genes: MGYG000315127_21_5260_4088 or MGYG000315127_54_3338_2640

11. purine-nucleoside:phosphate ribosyltransferase, EC 2.4.2.1
   Phosphate + Nebularine ⇌ Ribose 1-phosphate + Purine  (cytosol)
   Genes: MGYG000315127_54_3338_2640

12. N-Ribosylnicotinamide:orthophosphate ribosyltransferase, EC 2.4.2.1
   Phosphate + N-Ribosylnicotinamide → H+ + Ribose 1-phosphate + Nicotinamide  (cytosol)
   Genes: MGYG000315127_54_3338_2640

13. Nicotinate D-ribonucleoside:orthophosphate ribosyltransferase, EC 2.4.2.1
   Phosphate + Nicotinate D-ribonucleoside → H+ + Ribose 1-phosphate + Niacin  (cytosol)
   Genes: MGYG000315127_54_3338_2640

14. Xanthosine:orthophosphate ribosyltransferase, EC 2.4.2.1
   Phosphate + Xanthosine → Ribose 1-phosphate + XAN  (cytosol)
   Genes: MGYG000315127_54_3338_2640

15. XMP:pyrophosphate phosphoribosyltransferase, EC 2.4.2.8
   PRPP + XAN → PPi + H+ + XMP  (cytosol)

16. 6-thioinosine 5'-monophosphate:diphosphate phospho-D-ribosyltransferase, EC 2.4.2.8
   PRPP + Mercaptopurine ⇌ PPi + 6-Thioinosine 5'-monophosphate  (cytosol)

17. 6-methylthiopurine 5'-monophosphate ribonucleotide:diphosphate phospho-D-ribosyltransferase, EC 2.4.2.8
   PRPP + 6-Methylmercaptopurine → PPi + 6-Methylthioinosine-5'-monophosphate  (cytosol)

18. 6-thioguanosine monophosphate:diphosphate phospho-D-ribosyltransferase, EC 2.4.2.8
   PRPP + Thioguanine ⇌ PPi + 6-Thioguanosine monophosphate  (cytosol)

Genes: MGYG000315127_54_3338_2640, MGYG000315127_21_5260_4088